Cardiolipin Biosynthesis CL(13:0/13:0/i-14:0/22:0) (SMP0303358)

Organism: Mus musculus
Category: Metabolite Pathway / Metabolic

Description
Cardiolipin (CL) is an important component of the inner mitochondrial membrane where it constitutes about 20% of the total lipid composition. It is essential for the optimal function of numerous enzymes that are involved in mitochondrial energy metabolism (Wikipedia). Cardiolipin biosynthesis occurs mainly in the mitochondria, but there also exists an alternative synthesis route for CDP-diacylglycerol that takes place in the endoplasmic reticulum. This second route may supplement this pathway. All membrane-localized enzymes are coloured dark green in the image. First, dihydroxyacetone phosphate (or glycerone phosphate) from glycolysis is used by the cytosolic enzyme glycerol-3-phosphate dehydrogenase [NAD(+)] to synthesize sn-glycerol 3-phosphate. Second, the mitochondrial outer membrane enzyme glycerol-3-phosphate acyltransferase esterifies an acyl-group to the sn-1 position of sn-glycerol 3-phosphate to form 1-acyl-sn-glycerol 3-phosphate (lysophosphatidic acid or LPA). Third, the enzyme 1-acyl-sn-glycerol-3-phosphate acyltransferase converts LPA into phosphatidic acid (PA or 1,2-diacyl-sn-glycerol 3-phosphate) by esterifying an acyl-group to the sn-2 position of the glycerol backbone. PA is then transferred to the inner mitochondrial membrane to continue cardiolipin synthesis. Fourth, magnesium-dependent phosphatidate cytidylyltransferase catalyzes the conversion of PA into CDP-diacylglycerol. Fifth, CDP-diacylglycerol--glycerol-3-phosphate 3-phosphatidyltransferase synthesizes phosphatidylglycerophosphate (PGP). Sixth, phosphatidylglycerophosphatase and protein-tyrosine phosphatase dephosphorylates PGP to form phosphatidylglycerol (PG). Last, cardiolipin synthase catalyzes the synthesis of cardiolipin by transferring a phosphatidyl group from a second CDP-diacylglycerol to PG. It requires a divalent metal cation cofactor.

References
PMID 3027100, PMID 3755721, PMID 3015943, PMID 1721057, PMID 16682971, PMID 16141072